iPN730_U (itsamit/Lachancea-kluyveri): Porphyrin and chlorophyll metabolism
Organism: an organism or community that the file does not name
8 reactions and 8 genes.
The model file names no subsystems; reactions are grouped by the subsystem or pathway that their identifiers have in BiGG, VMH, KEGG or MetaCyc, so a group may be only a fragment of its pathway.

1. protoporphyrinogen oxidase mitochondrial (rxn02304_m0), EC 1.3.3.4
   3 O2 + 2 ProtoporphyrinogenIX -> 6 H2O + 2 Protoporphyrin  (mitochondria)
   Genes: G_PCCGCIGL_04702 [PCCGCIGL_04702]

2. Ferrochelatase mitochondrial (rxn00224_m0), EC 4.99.1.1
   Fe2 plus + Protoporphyrin -> Heme + 2 H plus  (mitochondria)
   Genes: G_PCCGCIGL_00527 [PCCGCIGL_00527]

3. Heme O synthase mitochondrial (rxn05120_m0), EC 2.5.1.-
   Farnesyldiphosphate + Heme + H2O <-> hemeO + PPi  (mitochondria)
   Genes: G_PCCGCIGL_07047 [PCCGCIGL_07047]

4. Glutamyl tRNA synthetase (rxn06937_c0), EC 6.1.1.17, 6.1.1.24
   L_Glutamate + tRNA_Glu + ATP -> L Glutamyl tRNA Glu + PPi + AMP  (cytosol)
   Genes: G_PCCGCIGL_04510 [PCCGCIGL_04510]

5. uroporphyrinogen III synthase (rxn02264_c0), EC 4.2.1.75
   Hydroxymethylbilane -> UroporphyrinogenIII + H2O  (cytosol)
   Genes: G_PCCGCIGL_07011 [PCCGCIGL_07011]

6. uroporphyrinogen decarboxylase uroporphyrinogen III (rxn02288_c0), EC 4.1.1.37
   UroporphyrinogenIII + 4 H plus -> 4 CO2 + CoproporphyrinogenIII  (cytosol)
   Genes: G_PCCGCIGL_02689 [PCCGCIGL_02689]

7. sirohydrochlorin ferrochetalase (rxn28987_c0), EC 4.99.1.4
   Fe2 plus + Sirohydrochlorin -> Siroheme + 3 H plus  (cytosol)
   Genes: G_PCCGCIGL_00447 [PCCGCIGL_00447]

8. glutamyl tRNA synthetase mitochondrial (rxn06937_m0), EC 6.1.1.17, 6.1.1.24
   L_Glutamate + tRNA_Glu + ATP -> L Glutamyl tRNA Glu + PPi + AMP  (mitochondria)
   Genes: G_PCCGCIGL_01329 [PCCGCIGL_01329]